AGORA2 Streptococcus pneumoniae SPN033038: Plant polysaccharide degradation
Organism: Streptococcus pneumoniae SPN033038
8 reactions and 1 gene.

- H2O + Melibiose → D-Galactose + D-glucose in the cytosol. a-galactosidase (melibiose) (EC 3.2.1.22), encoded by SPN033038_RS04295.
- H2O + Stachyose ⇌ D-Galactose + Raffinose in the cytosol. a-galactosidase (stachyose) (EC 3.2.1.22), encoded by SPN033038_RS04295.
- H2O + Raffinose → D-Galactose + Sucrose in the cytosol. Raffinose galactohydrolase (EC 3.2.1.22), encoded by SPN033038_RS04295.
- H2O + Sucrose → D-Fructose + D-glucose in the cytosol. sucrose hydrolyzing enzyme (EC 3.2.1.26), no gene assigned.
- 29 H2O + Chicory inulin → 29 D-Fructose + D-glucose in the cytosol. Inulin degradation by beta-2->1-fructanase, no gene assigned.
- 2 H2O + Kestose (2 fru, 1 glc inulin-type fructo-oligosaccharide) → 2 D-Fructose + D-glucose in the extracellular space. Beta-2-1 fructan degradation, extracellular (EC 3.2.1.65), no gene assigned.
- 4 H2O + Kestopentaose (4 fru, 1 glc inulin-type fructo-oligosaccharide) → 4 D-Fructose + D-glucose in the extracellular space. Beta-2-1 fructan degradation, extracellular (EC 3.2.1.65), no gene assigned.
- 3 H2O + Kestotetraose (3 fru, 1 glc inulin-type fructo-oligosaccharide) → 3 D-Fructose + D-glucose in the extracellular space. Beta-2-1 fructan degradation, extracellular (EC 3.2.1.65), no gene assigned.